blankName (saracardoso/Metabolic_Models): C5-branched dibasic acid metabolism
Organism: Homo sapiens
8 reactions and 3 genes.

- (3S)-citramalyl-CoA -> H2O + itaconyl-CoA in the mitochondria. MAR08664 (EC 4.2.1.56), no gene assigned. Closed in the default model.
- CoA + GTP + itaconate <-> GDP + itaconyl-CoA + Pi in the mitochondria. MAR08662 (EC 6.2.1.5), encoded by (SUCLG1 and SUCLG2) or (SUCLA2 and SUCLG1).
- ADP + itaconyl-CoA + Pi <-> ATP + CoA + itaconate in the mitochondria. MAR08663 (EC 6.2.1.5), encoded by (SUCLG1 and SUCLG2) or (SUCLA2 and SUCLG1).
- (3S)-citramalyl-CoA -> H2O + mesaconyl-CoA in the mitochondria. MAR08665 (EC 4.2.1.56), no gene assigned. Closed in the default model.
- ADP + mesaconyl-CoA + Pi <-> ATP + CoA + mesaconate in the mitochondria. MAR08667 (EC 6.2.1.5), encoded by (SUCLG1 and SUCLG2) or (SUCLA2 and SUCLG1).
- CoA + GTP + mesaconate <-> GDP + mesaconyl-CoA + Pi in the mitochondria. MAR08668 (EC 6.2.1.5), encoded by (SUCLG1 and SUCLG2) or (SUCLA2 and SUCLG1).
- H2O + mesaconyl-CoA -> acetyl-CoA + pyruvate in the mitochondria. MAR08669, no gene assigned. Closed in the default model.
- (3S)-citramalyl-CoA -> acetyl-CoA + pyruvate in the mitochondria. MAR08666 (EC 4.1.3.25), no gene assigned. Closed in the default model.